AGORA2 Escherichia coli 7 1982: Pyrimidine catabolism
Organism: Escherichia coli 7 1982
16 reactions and 18 genes.

- 2-Deoxy-5-hydroxymethylcytidine-5-diphosphate + ATP <=> 2-Deoxy-5-hydroxymethylcytidine-5-triphosphate + ADP in the cytosol. ATP:2-deoxy-5-hydroxymethylcytidine-5-diphosphate phosphotransferase, encoded by WP_000963837.1.
- cytosine + H2O + H+ => Ammonium + uracil in the cytosol. Cytosine Deaminase (EC 3.5.4.1), encoded by WP_001301830.1 or BC83_RS20585.
- phosphate + Uridine <=> alpha-D-Ribose 1-phosphate + uracil in the cytosol. Pyrimidine-Nucleoside Phosphorylase (Uracil) (EC 2.4.2.2, 2.4.2.3), encoded by WP_000045180.1 or BC83_RS02405.
- dCTP + 2 H2O => dUMP + Ammonium + Diphosphate in the cytosol. dCTP aminohydrolase (dUMP-forming), encoded by BC83_RS09985 or WP_000553550.1.
- dUMP + H2O => Deoxyuridine + phosphate in the cytosol. 5-Nucleotidase (dUMP) (EC 3.1.3.5, 3.1.3.89), encoded by BC83_RS19865 or BC83_RS07425.
- 5,6-dihydrouracil + H2O => N-carbamoyl-beta-alaninate + H+ in the cytosol. Dihydropyrimidinase (5, 6-Dihydrouracil) (EC 3.5.2.2), encoded by BC83_RS00515.
- 5,6-dihydrothymine + H2O => 3-Ureidoisobutyrate + H+ in the cytosol. Dihydropyrimidinase (Dihydrothymine) (EC 3.5.2.2), encoded by BC83_RS00515.
- dUTP + H2O => dUMP + H+ + Diphosphate in the cytosol. DUTP Diphosphatase (EC 3.6.1.-, 3.6.1.23, 3.6.1.9), encoded by (WP_000976070.1 or BC83_RS03510) or (WP_001281927.1 or BC83_RS05855 or WP_001301859.1).
- 5-Methylcytosine + H2O + H+ => Ammonium + Thymine in the cytosol. 5-Methylcytosine aminohydrolase (EC 3.5.4.1), encoded by BC83_RS20585 or WP_001301830.1.
- phosphate + Thymidine <=> 2-Deoxy-D-ribose 1-phosphate + Thymine in the cytosol. Thymidine Phosphorylase (EC 2.4.2.2, 2.4.2.4), encoded by BC83_RS22440 or WP_000477811.1.
- H2O + UMP => phosphate + Uridine in the cytosol. 5-Nucleotidase (UMP) (EC 3.1.3.5), encoded by BC83_RS19865.
- dCMP + H2O => Deoxycytidine + phosphate in the cytosol. 5-Nucleotidase (dCMP) (EC 3.1.3.5, 3.1.3.89), encoded by BC83_RS19865.
- Deoxycytidine + H2O + H+ => Deoxyuridine + Ammonium in the cytosol. Deoxycytidine Deaminase (EC 3.5.4.5), encoded by (WP_000553550.1 or BC83_RS09985) or BC83_RS19605.
- CMP + H2O => Cytidine + phosphate in the cytosol. 5-Nucleotidase (CMP) (EC 3.1.3.5, 3.1.3.91), encoded by BC83_RS19865.
- Cytidine + H2O + H+ => Ammonium + Uridine in the cytosol. Cytidine Deaminase (EC 3.5.4.5), encoded by (WP_000553550.1 or BC83_RS09985) or BC83_RS19605.
- dTMP + H2O => phosphate + Thymidine in the cytosol. 5-Nucleotidase (dTMP) (EC 3.1.3.35, 3.1.3.5, 3.1.3.89), encoded by BC83_RS19865.